Pathway: Metabolic pathways - Thiobacillus sedimenti (part 4 of 4)
KEGG pathway tsw01100
Organism: Thiobacillus sedimenti (Prokaryotes > Bacteria > Betaproteobacteria > Thiobacillus)
Derived from the reference map by orthology, which does not show that the pathway is active here.
Only part of this genome's gene assignments is listed here.

Further reactions:
  UDP-N-acetyl-alpha-D-glucosamine <=> UDP-N-acetyl-D-mannosamine (R00420, EC 5.1.3.14). Catalysed by UDP-N-acetylglucosamine 2-epimerase (non-hydrolysing): wecB (VA613_01735).
  Hexadecanoic acid <=> Palmitoyl-CoA. ATP + Hexadecanoic acid + CoA <=> AMP + Palmitoyl-CoA + Diphosphate (R01280, EC 6.2.1.3). Catalysed by long-chain-fatty-acid---CoA ligase: VA613_13830.
  Ubiquinone + NADH + H+ => Ubiquinol + NAD+. Ubiquinone + NADH + H+ + 4 H+ <=> Ubiquinol + NAD+ + 4 H+ (R11945, EC 7.1.1.2). Catalysed by NADH-quinone oxidoreductase subunit E: nuoE (VA613_07620); NADH-quinone oxidoreductase subunit F: nuoF (VA613_07615); NADH-quinone oxidoreductase subunit G: nuoG (VA613_07610); NADH-quinone oxidoreductase subunit H: nuoH (VA613_07605); NADH-quinone oxidoreductase subunit I: nuoI (VA613_07600); NADH-quinone oxidoreductase subunit K: nuoK (VA613_07590); NADH-quinone oxidoreductase subunit L: nuoL (VA613_07585); NADH-quinone oxidoreductase subunit N: nuoN (VA613_07575).
  Thiosulfate <=> Sulfate. Thiosulfate + 5 H2O + 8 Ferricytochrome c <=> 2 Sulfate + 8 Ferrocytochrome c + 10 H+ (R10151). Catalysed by L-cysteine S-thiosulfotransferase: soxA (VA613_03135); L-cysteine S-thiosulfotransferase: soxX (VA613_03150); sulfur-oxidizing protein SoxY: soxY (VA613_03145); sulfur-oxidizing protein SoxZ: soxZ (VA613_03140).
  2-Oxoadipate <=> Glutaryl-CoA. 2-Oxoadipate + CoA + NAD+ <=> Glutaryl-CoA + CO2 + NADH + H+ (R01933, EC 1.2.1.-). Catalysed by 2-oxoglutarate dehydrogenase E2 component (dihydrolipoamide succinyltransferase): sucB.
  3-Oxostearoyl-[acp] <=> (3R)-3-Hydroxyoctadecanoyl-[acyl-carrier protein]. 3-Oxostearoyl-[acp] + NADPH + H+ <=> (3R)-3-Hydroxyoctadecanoyl-[acyl-carrier protein] + NADP+ (R07763, EC 1.1.1.100). Catalysed by 3-oxoacyl-[acyl-carrier protein] reductase: fabG.
  (3R)-3-Hydroxyoctadecanoyl-[acyl-carrier protein] <=> (2E)-Octadecenoyl-[acp]. (3R)-3-Hydroxyoctadecanoyl-[acyl-carrier protein] <=> (2E)-Octadecenoyl-[acp] + H2O (R07764, EC 2.3.1.-, 4.2.1.-). Catalysed by 3-hydroxyacyl-[acyl-carrier-protein] dehydratase: fabZ.
  (2E)-Octadecenoyl-[acp] <=> Octadecanoyl-[acyl-carrier protein]. (2E)-Octadecenoyl-[acp] + NADH + H+ <=> Octadecanoyl-[acyl-carrier protein] + NAD+ (R07765, EC 1.3.1.9). Catalysed by enoyl-[acyl-carrier protein] reductase I: fabI.
  CoA <=> Acyl-carrier protein. CoA + Apo-[acyl-carrier protein] <=> Adenosine 3',5'-bisphosphate + Acyl-carrier protein (R01625, EC 2.7.8.7). Catalysed by holo-[acyl-carrier protein] synthase: acpS (VA613_03935).
  L-Glutamate <=> L-Glutamine. L-Glutamine + H2O <=> L-Glutamate + Ammonia (R00256, EC 6.3.5.5). Catalysed by carbamoyl-phosphate synthase large subunit: carB; carbamoyl-phosphate synthase small subunit: carA.
  L-Glutamate <=> D-Glutamate (R00260, EC 5.1.1.3). Catalysed by glutamate racemase: murI (VA613_05660).
  2-Oxoglutarate <=> L-Glutamate. 2 L-Glutamate + NADP+ <=> L-Glutamine + 2-Oxoglutarate + NADPH + H+ (R00114, EC 1.4.1.13). Catalysed by glutamate synthase (NADPH) large chain: gltB.
  Glyoxylate <=> Glycolate. Glycolate + Acceptor <=> Glyoxylate + Reduced acceptor (R00476, EC 1.1.99.14). Catalysed by glycolate dehydrogenase FAD-linked subunit: VA613_00250; glycolate dehydrogenase FAD-binding subunit: glcE; glycolate dehydrogenase iron-sulfur subunit: glcF.
  Acetate <=> Acetyl adenylate. ATP + Acetate <=> Diphosphate + Acetyl adenylate (R00316, EC 6.2.1.1). Catalysed by acetyl-CoA synthetase: acs.
  Acetyl adenylate <=> Acetyl-CoA. Acetyl adenylate + CoA <=> AMP + Acetyl-CoA (R00236, EC 6.2.1.1). Catalysed by acetyl-CoA synthetase: acs.
  Phosphoenolpyruvate <=> Pyruvate. Nucleoside triphosphate + Pyruvate <=> NDP + Phosphoenolpyruvate (R02320, EC 2.7.1.40). Catalysed by pyruvate kinase: pyk.
  Oxaloacetate <=> L-Aspartate. L-Aspartate + H2O + Oxygen <=> Oxaloacetate + Ammonia + Hydrogen peroxide (R00357, EC 1.4.3.16). Catalysed by L-aspartate oxidase: nadB.
  2-Oxoglutarate <=> Succinyl-CoA. 2-Oxoglutarate + CoA + NAD+ <=> Succinyl-CoA + CO2 + NADH + H+ (R08549, EC 1.2.1.105). Catalysed by 2-oxoglutarate dehydrogenase E2 component (dihydrolipoamide succinyltransferase): sucB.
  L-Phenylalanine <=> 2-Phenylacetamide. L-Phenylalanine + Oxygen <=> 2-Phenylacetamide + CO2 (R00698, EC 1.11.1.21). Catalysed by catalase-peroxidase: katG (VA613_12385).
  4-Coumaryl alcohol <=> p-Hydroxyphenyl lignin (R04007, EC 1.11.1.21). Catalysed by catalase-peroxidase: katG.
  Coniferyl alcohol <=> Guaiacyl lignin (R02596, EC 1.11.1.21). Catalysed by catalase-peroxidase: katG.
  Sinapyl alcohol <=> Syringyl lignin (R03919, EC 1.11.1.21). Catalysed by catalase-peroxidase: katG.
  Itaconate <=> Itaconyl-CoA. ATP + Itaconate + CoA <=> ADP + Orthophosphate + Itaconyl-CoA (R02404, EC 6.2.1.5). Catalysed by succinyl-CoA synthetase alpha subunit: sucD; succinyl-CoA synthetase beta subunit: sucC.
  GTP <=> Guanosine 3'-diphosphate 5'-triphosphate. ATP + GTP <=> AMP + Guanosine 3'-diphosphate 5'-triphosphate (R00429, EC 2.7.6.5). Catalysed by GTP diphosphokinase / guanosine-3',5'-bis(diphosphate) 3'-diphosphatase: VA613_02715.
  Guanosine 3'-diphosphate 5'-triphosphate <=> Guanosine 3',5'-bis(diphosphate). Guanosine 3'-diphosphate 5'-triphosphate + H2O <=> Guanosine 3',5'-bis(diphosphate) + Orthophosphate (R03409, EC 3.6.1.11, 3.6.1.40). Catalysed by exopolyphosphatase / guanosine-5'-triphosphate,3'-diphosphate pyrophosphatase: ppx (VA613_08035).
  Guanosine 3',5'-bis(diphosphate) <=> GDP. Guanosine 3',5'-bis(diphosphate) + H2O <=> GDP + Diphosphate (R00336, EC 3.1.7.2). Catalysed by GTP diphosphokinase / guanosine-3',5'-bis(diphosphate) 3'-diphosphatase: VA613_02715.
  GDP <=> GTP. GTP + Pyruvate <=> GDP + Phosphoenolpyruvate (R00430, EC 2.7.1.40). Catalysed by pyruvate kinase: pyk.
  Guanine <=> GMP. GMP + Diphosphate <=> Guanine + 5-Phospho-alpha-D-ribose 1-diphosphate (R01229, EC 2.4.2.8). Catalysed by hypoxanthine phosphoribosyltransferase: VA613_04060.
  Xanthine <=> Xanthosine 5'-phosphate. Xanthosine 5'-phosphate + Diphosphate <=> Xanthine + 5-Phospho-alpha-D-ribose 1-diphosphate (R02142, EC 2.4.2.8). Catalysed by hypoxanthine phosphoribosyltransferase: VA613_04060.
  Xanthosine 5'-phosphate <=> Xanthosine. Xanthosine 5'-phosphate + H2O <=> Xanthosine + Orthophosphate (R02719, EC 3.1.3.5). Catalysed by 5'/3'-nucleotidase: surE.
  dGTP <=> dGMP. dGTP + H2O <=> dGMP + Diphosphate (R01855, EC 3.6.1.-). Catalysed by XTP/dITP diphosphohydrolase: rdgB (VA613_02750).
  Deoxyguanosine <=> dGMP. dGMP + H2O <=> Deoxyguanosine + Orthophosphate (R01968, EC 3.1.3.5). Catalysed by 5'/3'-nucleotidase: surE.
  Tetrahydrofolate <=> 10-Formyltetrahydrofolate. 10-Formyltetrahydrofolate + H2O <=> Formate + Tetrahydrofolate (R00944, EC 3.5.1.10). Catalysed by formyltetrahydrofolate deformylase: purU (VA613_10900).
  Tetrahydrofolate <=> 10-Formyltetrahydrofolate. L-Methionyl-tRNA + 10-Formyltetrahydrofolate <=> Tetrahydrofolate + N-Formylmethionyl-tRNA (R03940, EC 2.1.2.9). Catalysed by methionyl-tRNA formyltransferase: fmt (VA613_00070).
  Tetrahydrofolate <=> 5,10-Methenyltetrahydrofolate. 5'-Phosphoribosylglycinamide + 5,10-Methenyltetrahydrofolate + H2O <=> 5'-Phosphoribosyl-N-formylglycinamide + Tetrahydrofolate (R04326, EC 2.1.2.2). Catalysed by phosphoribosylglycinamide formyltransferase 1: purN.
  Adenosine <=> Adenine. Adenosine + Orthophosphate <=> Adenine + alpha-D-Ribose 1-phosphate (R01561, EC 2.4.2.1). Catalysed by purine-nucleoside/S-methyl-5'-thioadenosine phosphorylase / adenosine deaminase: pgeF.
  P1,P4-Bis(5'-adenosyl)tetraphosphate <=> ATP. P1,P4-Bis(5'-adenosyl)tetraphosphate + H2O <=> ATP + AMP (R00184, EC 3.6.1.17). Catalysed by bis(5'-nucleosidyl)-tetraphosphatase: VA613_14065.
  dATP <=> dADP. dATP + Pyruvate <=> dADP + Phosphoenolpyruvate (R01138, EC 2.7.1.40). Catalysed by pyruvate kinase: pyk.
  dADP <=> dAMP. ATP + dAMP <=> ADP + dADP (R01547, EC 2.7.4.3). Catalysed by adenylate kinase: adk.
  dAMP <=> Deoxyadenosine. dAMP + H2O <=> Deoxyadenosine + Orthophosphate (R02088, EC 3.1.3.5). Catalysed by 5'/3'-nucleotidase: surE.
  Methanethiol <=> Dimethyl sulfide. S-Adenosyl-L-methionine + Methanethiol <=> S-Adenosyl-L-homocysteine + Dimethyl sulfide (R11546, EC 2.1.1.334). Catalysed by methanethiol S-methyltransferase: VA613_10855.
  Cob(I)yrinate a,c diamide <=> Adenosyl cobyrinate a,c diamide. Cob(I)yrinate a,c diamide + ATP <=> Adenosyl cobyrinate a,c diamide + Triphosphate (R05220, EC 2.5.1.17). Catalysed by cob(I)alamin adenosyltransferase: cobO.
  IMP <=> Hypoxanthine. IMP + Diphosphate <=> Hypoxanthine + 5-Phospho-alpha-D-ribose 1-diphosphate (R01132, EC 2.4.2.8). Catalysed by hypoxanthine phosphoribosyltransferase: VA613_04060.
  Dimethylallyl diphosphate <=> tRNA containing 6-isopentenyladenosine. Dimethylallyl diphosphate + tRNA adenine <=> Diphosphate + tRNA containing 6-isopentenyladenosine (R01122, EC 2.5.1.75). Catalysed by tRNA dimethylallyltransferase: miaA (VA613_05720).
  D-Fructose <=> D-Fructose 6-phosphate. ATP + D-Fructose <=> ADP + D-Fructose 6-phosphate (R00760, EC 2.7.1.4). Catalysed by fructokinase: VA613_02815.
  D-Fructose 1-phosphate <=> Glycerone phosphate. D-Fructose 1-phosphate <=> Glycerone phosphate + D-Glyceraldehyde (R02568, EC 4.1.2.13). Catalysed by fructose-bisphosphate aldolase, class II: fba.
  alpha-D-Glucose <=> Dextrin. Dextrin + H2O <=> D-Glucose + Dextrin (R01791, EC 3.2.1.3). Catalysed by glucoamylase: VA613_12390.
  CMP <=> Cytidine. CMP + H2O <=> Cytidine + Orthophosphate (R00511, EC 3.1.3.5). Catalysed by 5'/3'-nucleotidase: surE.
  CDP <=> CMP. ATP + CMP <=> ADP + CDP (R00512, EC 2.7.4.25). Catalysed by CMP/dCMP kinase: cmk (VA613_04840).
  dCTP <=> dUTP. dCTP + H2O <=> dUTP + Ammonia (R02325, EC 3.5.4.13). Catalysed by dCTP deaminase: dcd (VA613_11540).
  dUDP <=> dUMP. ATP + dUMP <=> ADP + dUDP (R02098, EC 2.7.4.9). Catalysed by dTMP kinase: tmk.
  L-Serine <=> 5,10-Methylenetetrahydromethanopterin. L-Serine + 5,6,7,8-Tetrahydromethanopterin <=> 5,10-Methylenetetrahydromethanopterin + Glycine + H2O (R09099, EC 2.1.2.1). Catalysed by glycine hydroxymethyltransferase: glyA.
  Chitobiose <=> N-Acetyl-D-glucosamine. Chitobiose + H2O <=> 2 N-Acetyl-D-glucosamine (R00022, EC 3.2.1.52). Catalysed by beta-N-acetylhexosaminidase: nagZ (VA613_03930).
  Uroporphyrinogen I <=> Coproporphyrinogen I. Uroporphyrinogen I <=> Coproporphyrinogen I + 4 CO2 (R04972, EC 4.1.1.37). Catalysed by uroporphyrinogen decarboxylase: hemE.
  Heme <=> Heme O. Heme + H2O + trans,trans-Farnesyl diphosphate <=> Heme O + Diphosphate (R07411, EC 2.5.1.141). Catalysed by heme o synthase: cyoE (VA613_01985).
  Hydroxyproline <=> L-1-Pyrroline-3-hydroxy-5-carboxylate. Hydroxyproline + NAD+ <=> L-1-Pyrroline-3-hydroxy-5-carboxylate + NADH + H+ (R03291, EC 1.5.1.2). Catalysed by pyrroline-5-carboxylate reductase: proC.
  Hydroxyproline <=> L-1-Pyrroline-3-hydroxy-5-carboxylate. Hydroxyproline + NADP+ <=> L-1-Pyrroline-3-hydroxy-5-carboxylate + NADPH + H+ (R03293, EC 1.5.1.2). Catalysed by pyrroline-5-carboxylate reductase: proC.
  UMP <=> Uridine. UMP + H2O <=> Uridine + Orthophosphate (R00963, EC 3.1.3.5). Catalysed by 5'/3'-nucleotidase: surE.
  Thiamin diphosphate <=> Thiamin monophosphate. Thiamin diphosphate + H2O <=> Thiamin monophosphate + Orthophosphate (R00615, EC 3.6.1.-). Catalysed by ribosome biogenesis GTPase / thiamine phosphate phosphatase: rsgA.
  Thiamin diphosphate <=> Thiamin triphosphate. Thiamin diphosphate + ADP <=> Thiamin triphosphate + AMP (R11319, EC 2.7.4.3). Catalysed by adenylate kinase: adk.
  Menaquinone <=> Menaquinol. Menaquinone + H+ + NADH <=> Menaquinol + NAD+ (R02964, EC 1.6.5.2). Catalysed by NAD(P)H dehydrogenase (quinone): wrbA (VA613_10905).
  Links Ubiquinol and Ubiquinone. 2 Ubiquinol + Oxygen + 4 H+ <=> 2 Ubiquinone + 2 H2O + 4 H+ (R11325, EC 7.1.1.7). Catalysed by cytochrome bd ubiquinol oxidase subunit II: cydB (VA613_07215).
  meso-2,6-Diaminoheptanedioate <=> UDP-N-acetylmuramoyl-L-alanyl-gamma-D-glutamyl-meso-2,6-diaminopimelate. ATP + UDP-N-acetylmuramoyl-L-alanyl-D-glutamate + meso-2,6-Diaminoheptanedioate <=> ADP + Orthophosphate + UDP-N-acetylmuramoyl-L-alanyl-gamma-D-glutamyl-meso-2,6-diaminopimelate (R02788, EC 6.3.2.13). Catalysed by UDP-N-acetylmuramoyl-L-alanyl-D-glutamate--2,6-diaminopimelate ligase: VA613_00705.
  UDP-N-acetylmuramoyl-L-alanyl-gamma-D-glutamyl-meso-2,6-diaminopimelate <=> UDP-N-acetylmuramoyl-L-alanyl-D-glutamyl-6-carboxy-L-lysyl-D-alanyl-D-alanine. ATP + UDP-N-acetylmuramoyl-L-alanyl-gamma-D-glutamyl-meso-2,6-diaminopimelate + D-Alanyl-D-alanine <=> ADP + Orthophosphate + UDP-N-acetylmuramoyl-L-alanyl-D-glutamyl-6-carboxy-L-lysyl-D-alanyl-D-alanine (R04617, EC 6.3.2.10). Catalysed by UDP-N-acetylmuramoyl-tripeptide--D-alanyl-D-alanine ligase: murF (VA613_00710).
  UDP-N-acetylmuramoyl-L-alanyl-D-glutamyl-6-carboxy-L-lysyl-D-alanyl-D-alanine <=> Undecaprenyl-diphospho-N-acetylmuramoyl-L-alanyl-D-glutamyl-meso-2,6-diaminopimeloyl-D-alanyl-D-alanine. UDP-N-acetylmuramoyl-L-alanyl-D-glutamyl-6-carboxy-L-lysyl-D-alanyl-D-alanine + di-trans,poly-cis-Undecaprenyl phosphate <=> UMP + Undecaprenyl-diphospho-N-acetylmuramoyl-L-alanyl-D-glutamyl-meso-2,6-diaminopimeloyl-D-alanyl-D-alanine (R05630, EC 2.7.8.13). Catalysed by phospho-N-acetylmuramoyl-pentapeptide-transferase: mraY (VA613_00715).
  Undecaprenyl-diphospho-N-acetylmuramoyl-L-alanyl-D-glutamyl-meso-2,6-diaminopimeloyl-D-alanyl-D-alanine <=> Undecaprenyl-diphospho-N-acetylmuramoyl-(N-acetylglucosamine)-L-alanyl-D-glutamyl-meso-2,6-diaminopimeloyl-D-alanyl-D-alanine. Undecaprenyl-diphospho-N-acetylmuramoyl-L-alanyl-D-glutamyl-meso-2,6-diaminopimeloyl-D-alanyl-D-alanine + UDP-N-acetyl-alpha-D-glucosamine <=> Undecaprenyl-diphospho-N-acetylmuramoyl-(N-acetylglucosamine)-L-alanyl-D-glutamyl-meso-2,6-diaminopimeloyl-D-alanyl-D-alanine + UDP (R05032, EC 2.4.1.227). Catalysed by UDP-N-acetylglucosamine--N-acetylmuramyl-(pentapeptide) pyrophosphoryl-undecaprenol N-acetylglucosamine transferase: murG (VA613_00735).
  UDP-glucose <=> Sucrose. UDP-glucose + D-Fructose <=> UDP + Sucrose (R00806, EC 2.4.1.13). Catalysed by sucrose synthase: VA613_02825.
  3-Hydroxyanthranilate <=> Cinnavalininate. 2 3-Hydroxyanthranilate + 4 Oxygen <=> Cinnavalininate + 2 Superoxide + 2 Hydrogen peroxide + 2 H+ (R02670, EC 1.11.1.21). Catalysed by catalase-peroxidase: katG.
  Nicotinate D-ribonucleotide <=> Nicotinate D-ribonucleoside. Nicotinate D-ribonucleotide + H2O <=> Nicotinate D-ribonucleoside + Orthophosphate (R03346, EC 3.1.3.5). Catalysed by 5'/3'-nucleotidase: surE.
  dGDP <=> dGTP. dGTP + Pyruvate <=> dGDP + Phosphoenolpyruvate (R01858, EC 2.7.1.40). Catalysed by pyruvate kinase: pyk.
  dGDP <=> dGMP. ATP + dGMP <=> ADP + dGDP (R02090, EC 2.7.4.8). Catalysed by guanylate kinase: gmk.
  dCDP <=> dCMP. ATP + dCMP <=> ADP + dCDP (R01665, EC 2.7.4.25). Catalysed by CMP/dCMP kinase: cmk.
  L-Alanine <=> Pyruvate. L-Alanine + NAD+ + H2O <=> Pyruvate + Ammonia + NADH + H+ (R00396, EC 1.4.1.1). Catalysed by alanine dehydrogenase: ald (VA613_03575).
  L-Alanine <=> D-Alanine (R00401, EC 5.1.1.1). Catalysed by alanine racemase: alr (VA613_11505).
  Formate <=> CO2. Formate + NAD+ <=> H+ + CO2 + NADH (R00519, EC 1.17.1.9). Catalysed by formate dehydrogenase major subunit: fdnG (VA613_05910); formate dehydrogenase iron-sulfur subunit: fdxH (VA613_05915).
  Indole <=> L-Tryptophan. L-Serine + Indole <=> L-Tryptophan + H2O (R00674, EC 4.2.1.20). Catalysed by tryptophan synthase alpha chain: trpA.
  Thymidine <=> dTMP. dTMP + H2O <=> Thymidine + Orthophosphate (R01569, EC 3.1.3.5). Catalysed by 5'/3'-nucleotidase: surE.
  7,8-Diaminononanoate <=> 8-Amino-7-(carboxyamino)nonanoate. 7,8-Diaminononanoate + CO2 <=> 8-Amino-7-(carboxyamino)nonanoate (R12933, EC 6.3.3.3). Catalysed by dethiobiotin synthetase: bioD.
  Starch <=> alpha-D-Glucose. Starch + H2O <=> D-Glucose + Starch (R01790, EC 3.2.1.3). Catalysed by glucoamylase: VA613_12390.
  Maltose <=> D-Glucose. Amylose + n D-Glucose <=> n Maltose (R05196, EC 2.4.1.25). Catalysed by 4-alpha-glucanotransferase: malQ.
  O-Acetyl-L-serine <=> S-Sulfo-L-cysteine. O-Acetyl-L-serine + Thiosulfate <=> S-Sulfo-L-cysteine + Acetate (R03132, EC 2.5.1.144). Catalysed by S-sulfo-L-cysteine synthase (O-acetyl-L-serine-dependent): cysM (VA613_04885).
  Molybdoenzyme molybdenum cofactor <=> Guanylyl molybdenum cofactor. Molybdoenzyme molybdenum cofactor + GTP <=> Guanylyl molybdenum cofactor + Diphosphate (R11581, EC 2.7.7.77). Catalysed by molybdenum cofactor guanylyltransferase: mobA (VA613_00225).
  Molybdoenzyme molybdenum cofactor <=> Cytidylyl molybdenum cofactor. Molybdoenzyme molybdenum cofactor + CTP <=> Cytidylyl molybdenum cofactor + Diphosphate (R11582, EC 2.7.7.76). Catalysed by molybdenum cofactor cytidylyltransferase: VA613_07345.
  5-Oxoproline <=> L-Glutamate. ATP + 5-Oxoproline + 2 H2O <=> ADP + Orthophosphate + L-Glutamate (R00251, EC 3.5.2.9). Catalysed by 5-oxoprolinase (ATP-hydrolysing) subunit A: pxpA (VA613_14860); 5-oxoprolinase (ATP-hydrolysing) subunit B: pxpB (VA613_14870).
  Propanoate <=> Propanoyl-CoA. ATP + Propanoate + CoA <=> AMP + Diphosphate + Propanoyl-CoA (R00925, EC 6.2.1.1). Catalysed by acetyl-CoA synthetase: acs.
  sn-Glycerol 3-phosphate <=> 1-Acyl-sn-glycerol 3-phosphate. Acyl phosphate + sn-Glycerol 3-phosphate <=> 1-Acyl-sn-glycerol 3-phosphate + Orthophosphate (R12241, EC 2.3.1.275). Catalysed by acyl phosphate:glycerol-3-phosphate acyltransferase: plsY (VA613_12685).
  1,2-Diacyl-sn-glycerol <=> Phosphatidate. ATP + 1,2-Diacyl-sn-glycerol <=> ADP + Phosphatidate (R02240, EC 2.7.1.107). Catalysed by diacylglycerol kinase (ATP): VA613_01040.
  CDP-diacylglycerol <=> Phosphatidylglycerophosphate. CDP-diacylglycerol + sn-Glycerol 3-phosphate <=> CMP + Phosphatidylglycerophosphate (R01801, EC 2.7.8.5). Catalysed by CDP-diacylglycerol---glycerol-3-phosphate 3-phosphatidyltransferase: pgsA (VA613_03895).
  Cardiolipin <=> Phosphatidylglycerol. 2 Phosphatidylglycerol <=> Cardiolipin + Glycerol (R07390, EC 2.7.8.-). Catalysed by cardiolipin synthase A/B: clsB (VA613_02540).
  D-Glucose 6-phosphate <=> D-Fructose 6-phosphate (R00771, EC 5.3.1.9). Catalysed by glucose-6-phosphate isomerase: pgi.
  Glutathione <=> Cys-Gly. Glutathione + H2O <=> Cys-Gly + L-Glutamate (R00494, EC 3.4.19.13). Catalysed by gamma-glutamyltranspeptidase / glutathione hydrolase: ggt (VA613_06580).
  Cys-Gly <=> Glycine + L-Cysteine. Cys-Gly + H2O <=> L-Cysteine + Glycine (R00899, EC 3.4.11.2). Catalysed by aminopeptidase N: pepN (VA613_04655).
  Glutathione <=> (5-L-Glutamyl)-L-amino acid. Glutathione + L-Amino acid <=> Cys-Gly + (5-L-Glutamyl)-L-amino acid (R01262, EC 2.3.2.2). Catalysed by gamma-glutamyltranspeptidase / glutathione hydrolase: ggt.
  R-S-Glutathione <=> R-S-Cysteinylglycine. R-S-Glutathione + H2O <=> R-S-Cysteinylglycine + L-Glutamate (R03916, EC 2.3.2.2). Catalysed by gamma-glutamyltranspeptidase / glutathione hydrolase: ggt.
  R-S-Cysteinylglycine <=> S-Substituted L-cysteine. R-S-Cysteinylglycine + H2O <=> S-Substituted L-cysteine + Glycine (R04951, EC 3.4.11.2). Catalysed by aminopeptidase N: pepN.
  Peptide <=> L-Proline. Peptide + H2O <=> L-Proline + Peptide (R00135, EC 3.4.11.5). Catalysed by proline iminopeptidase: pip (VA613_04600).
  Trithionate <=> HSO3-. Trithionate + HO- + NAD+ + 2 H2O <=> 3 HSO3- + NADH + H+ (R00295, EC 1.8.1.22). Catalysed by dissimilatory sulfite reductase alpha subunit: dsrA.
  ITP <=> IMP. ITP + H2O <=> IMP + Diphosphate (R00720, EC 3.6.1.66). Catalysed by XTP/dITP diphosphohydrolase: rdgB.
  ITP <=> IDP. ATP + IDP <=> ADP + ITP (R00722, EC 2.7.4.6). Catalysed by nucleoside-diphosphate kinase: ndk.
  P1,P4-Bis(5'-uridyl) tetraphosphate <=> UTP. P1,P4-Bis(5'-uridyl) tetraphosphate + H2O <=> UTP + UMP (R00969, EC 3.6.1.17). Catalysed by bis(5'-nucleosidyl)-tetraphosphatase: VA613_14065.
  P1,P4-Bis(5'-guanosyl) tetraphosphate <=> GTP. P1,P4-Bis(5'-guanosyl) tetraphosphate + H2O <=> GTP + GMP (R01232, EC 3.6.1.17). Catalysed by bis(5'-nucleosidyl)-tetraphosphatase: VA613_14065.
  Acyl-[acyl-carrier protein] <=> trans-2,3-Dehydroacyl-[acyl-carrier protein]. Acyl-[acyl-carrier protein] + NADP+ <=> trans-2,3-Dehydroacyl-[acyl-carrier protein] + NADPH + H+ (R01404, EC 1.3.1.10). Catalysed by enoyl-[acyl-carrier protein] reductase I: fabI.
  Cob(I)alamin <=> Cobamide coenzyme. ATP + Cob(I)alamin <=> Triphosphate + Cobamide coenzyme (R01492, EC 2.5.1.17). Catalysed by cob(I)alamin adenosyltransferase: cobO.
  Deoxycytidine <=> dCMP. dCMP + H2O <=> Deoxycytidine + Orthophosphate (R01664, EC 3.1.3.5). Catalysed by 5'/3'-nucleotidase: surE.
  Nicotinamide-beta-riboside <=> Nicotinamide D-ribonucleotide. Nicotinamide D-ribonucleotide + H2O <=> Nicotinamide-beta-riboside + Orthophosphate (R02323, EC 3.1.3.5). Catalysed by 5'/3'-nucleotidase: surE.
  Nicotinamide D-ribonucleotide <=> NAD+. ATP + Nicotinamide D-ribonucleotide <=> Diphosphate + NAD+ (R00137, EC 2.7.7.18). Catalysed by nicotinate-nucleotide adenylyltransferase: nadD.
  Deoxyuridine <=> dUMP. dUMP + H2O <=> Deoxyuridine + Orthophosphate (R02102, EC 3.1.3.5). Catalysed by 5'/3'-nucleotidase: surE.
  (R)-S-Lactoylglutathione <=> Methylglyoxal. (R)-S-Lactoylglutathione <=> Glutathione + Methylglyoxal (R02530, EC 4.4.1.5). Catalysed by lactoylglutathione lyase: gloA (VA613_12480).
  beta-D-Fructose 6-phosphate <=> alpha-D-Glucose 6-phosphate. alpha-D-Glucose 6-phosphate <=> beta-D-Fructose 6-phosphate (R02740, EC 5.3.1.9). Catalysed by glucose-6-phosphate isomerase: pgi.
  3-Oxoacyl-[acyl-carrier protein] <=> (3R)-3-Hydroxyacyl-[acyl-carrier protein]. (3R)-3-Hydroxyacyl-[acyl-carrier protein] + NADP+ <=> 3-Oxoacyl-[acyl-carrier protein] + NADPH + H+ (R02767, EC 1.1.1.100). Catalysed by 3-oxoacyl-[acyl-carrier protein] reductase: fabG.
  (3R)-3-Hydroxyacyl-[acyl-carrier protein] <=> trans-2,3-Dehydroacyl-[acyl-carrier protein]. (3R)-3-Hydroxyacyl-[acyl-carrier protein] <=> trans-2,3-Dehydroacyl-[acyl-carrier protein] + H2O (R10208, EC 4.2.1.59). Catalysed by 3-hydroxyacyl-[acyl-carrier-protein] dehydratase: fabZ.
  UDP-N-acetylmuramoyl-L-alanine <=> UDP-N-acetylmuramoyl-L-alanyl-D-glutamate. ATP + UDP-N-acetylmuramoyl-L-alanine + D-Glutamate <=> ADP + Orthophosphate + UDP-N-acetylmuramoyl-L-alanyl-D-glutamate (R02783, EC 6.3.2.9). Catalysed by UDP-N-acetylmuramoylalanine--D-glutamate ligase: murD (VA613_00725).
  UDP-N-acetylmuramoyl-L-alanyl-gamma-D-glutamyl-L-lysine <=> UDPMurNAc(oyl-L-Ala-D-gamma-Glu-L-Lys-D-Ala-D-Ala). ATP + UDP-N-acetylmuramoyl-L-alanyl-gamma-D-glutamyl-L-lysine + D-Alanyl-D-alanine <=> ADP + Orthophosphate + UDPMurNAc(oyl-L-Ala-D-gamma-Glu-L-Lys-D-Ala-D-Ala) (R04573, EC 6.3.2.10). Catalysed by UDP-N-acetylmuramoyl-tripeptide--D-alanyl-D-alanine ligase: murF.
  UDPMurNAc(oyl-L-Ala-D-gamma-Glu-L-Lys-D-Ala-D-Ala) <=> MurAc(oyl-L-Ala-D-gamma-Glu-L-Lys-D-Ala-D-Ala)-diphospho-undecaprenol. UDPMurNAc(oyl-L-Ala-D-gamma-Glu-L-Lys-D-Ala-D-Ala) + di-trans,poly-cis-Undecaprenyl phosphate <=> UMP + MurAc(oyl-L-Ala-D-gamma-Glu-L-Lys-D-Ala-D-Ala)-diphospho-undecaprenol (R05629, EC 2.7.8.13). Catalysed by phospho-N-acetylmuramoyl-pentapeptide-transferase: mraY.
  MurAc(oyl-L-Ala-D-gamma-Glu-L-Lys-D-Ala-D-Ala)-diphospho-undecaprenol <=> Undecaprenyl-diphospho-N-acetylmuramoyl-(N-acetylglucosamine)-L-alanyl-gamma-D-glutamyl-L-lysyl-D-alanyl-D-alanine. MurAc(oyl-L-Ala-D-gamma-Glu-L-Lys-D-Ala-D-Ala)-diphospho-undecaprenol + UDP-N-acetyl-alpha-D-glucosamine <=> Undecaprenyl-diphospho-N-acetylmuramoyl-(N-acetylglucosamine)-L-alanyl-gamma-D-glutamyl-L-lysyl-D-alanyl-D-alanine + UDP (R05662, EC 2.4.1.227). Catalysed by UDP-N-acetylglucosamine--N-acetylmuramyl-(pentapeptide) pyrophosphoryl-undecaprenol N-acetylglucosamine transferase: murG.
  P1,P4-Bis(5'-xanthosyl) tetraphosphate <=> XTP. P1,P4-Bis(5'-xanthosyl) tetraphosphate + H2O <=> XTP + Xanthosine 5'-phosphate (R02805, EC 3.6.1.17). Catalysed by bis(5'-nucleosidyl)-tetraphosphatase: VA613_14065.
  XTP <=> Xanthosine 5'-phosphate. XTP + H2O <=> Xanthosine 5'-phosphate + Diphosphate (R02720, EC 3.6.1.66). Catalysed by XTP/dITP diphosphohydrolase: rdgB.
  UDP-N-acetylmuramoyl-L-alanine <=> UDP-N-acetylmuramate. ATP + UDP-N-acetylmuramate + L-Alanine <=> ADP + Orthophosphate + UDP-N-acetylmuramoyl-L-alanine (R03193, EC 6.3.2.8). Catalysed by UDP-N-acetylmuramate--alanine ligase: murC (VA613_00740).
  3'-AMP <=> Adenosine. 3'-AMP + H2O <=> Adenosine + Orthophosphate (R01562, EC 3.1.3.6). Catalysed by 5'/3'-nucleotidase: surE.
  3'-UMP <=> Uridine. 3'-UMP + H2O <=> Uridine + Orthophosphate (R01877, EC 3.1.3.6). Catalysed by 5'/3'-nucleotidase: surE.
  Carbamate <=> Carbamoyl phosphate. ATP + Carbamate <=> ADP + Carbamoyl phosphate (R01395, EC 6.3.5.5). Catalysed by carbamoyl-phosphate synthase large subunit: carB; carbamoyl-phosphate synthase small subunit: carA.
  Hydrogen selenide <=> Selenophosphoric acid. ATP + Hydrogen selenide + H2O <=> AMP + Selenophosphoric acid + Orthophosphate (R03595, EC 2.7.9.3). Catalysed by selenide, water dikinase: selD (VA613_08160).
  Selenophosphoric acid <=> L-Selenocysteinyl-tRNA(Sec). L-Seryl-tRNA(Sec) + Selenophosphoric acid <=> L-Selenocysteinyl-tRNA(Sec) + Orthophosphate (R08219, EC 2.9.1.1). Catalysed by L-seryl-tRNA(Ser) seleniumtransferase: selA (VA613_04470).
  Phylloquinone <=> Phylloquinol. Phylloquinone + NADH + H+ <=> Phylloquinol + NAD+ (R03816, EC 1.6.5.2). Catalysed by NAD(P)H dehydrogenase (quinone): wrbA.
  Glutaminyl-tRNA <=> L-Glutamyl-tRNA(Gln). Glutaminyl-tRNA + L-Glutamate + Orthophosphate + ADP <=> L-Glutamyl-tRNA(Gln) + L-Glutamine + ATP + H2O (R03905, EC 6.3.5.7). Catalysed by aspartyl-tRNA(Asn)/glutamyl-tRNA(Gln) amidotransferase subunit A: gatA (VA613_01595); aspartyl-tRNA(Asn)/glutamyl-tRNA(Gln) amidotransferase subunit B: gatB (VA613_01590); aspartyl-tRNA(Asn)/glutamyl-tRNA(Gln) amidotransferase subunit C: gatC (VA613_01600).
  3'-CMP <=> Cytidine. 3'-CMP + H2O <=> Cytidine + Orthophosphate (R02370, EC 3.1.3.6). Catalysed by 5'/3'-nucleotidase: surE.
  Selenohomocysteine <=> L-Selenomethionine. Selenohomocysteine + 5-Methyltetrahydropteroyltri-L-glutamate <=> L-Selenomethionine + Tetrahydropteroyltri-L-glutamate (R09365, EC 2.1.1.13, 2.1.1.14). Catalysed by 5-methyltetrahydrofolate--homocysteine methyltransferase: metH; 5-methyltetrahydropteroyltriglutamate--homocysteine methyltransferase: metE.
  L-Selenomethionine <=> Selenomethionyl-tRNA(Met). ATP + L-Selenomethionine + tRNA(Met) <=> AMP + Diphosphate + Selenomethionyl-tRNA(Met) (R04773, EC 6.1.1.10). Catalysed by methionyl-tRNA synthetase: metG (VA613_04420).
  Guanosine 3'-phosphate <=> Guanosine. Guanosine 3'-phosphate + H2O <=> Guanosine + Orthophosphate (R02148, EC 3.1.3.6). Catalysed by 5'/3'-nucleotidase: surE.
  (S)-2-Aminobutanoate <=> gamma-L-Glutamyl-L-2-aminobutyrate. ATP + L-Glutamate + (S)-2-Aminobutanoate <=> ADP + Orthophosphate + gamma-L-Glutamyl-L-2-aminobutyrate (R10993, EC 6.3.2.2). Catalysed by glutamate---cysteine ligase: gshA.
  gamma-L-Glutamyl-L-2-aminobutyrate <=> Ophthalmate. ATP + gamma-L-Glutamyl-L-2-aminobutyrate + Glycine <=> ADP + Orthophosphate + Ophthalmate (R10994, EC 6.3.2.3). Catalysed by glutathione synthase: gshB.
  Acyl-[acyl-carrier protein] <=> Acyl phosphate. Acyl-[acyl-carrier protein] + Orthophosphate <=> Acyl phosphate + Acyl-carrier protein (R12240, EC 2.3.1.274). Catalysed by phosphate acyltransferase: plsX (VA613_05490).

Other genes on the map:
  ccoN (VA613_02000): cytochrome c oxidase cbb3-type subunit I [K00404; EC 7.1.1.9]
  ccoN (VA613_03560): cytochrome c oxidase cbb3-type subunit I [K00404; EC 7.1.1.9]
  ccoO (VA613_02005): cytochrome c oxidase cbb3-type subunit II [K00405]
  ccoO (VA613_03555): cytochrome c oxidase cbb3-type subunit II [K00405]
  ccoP (VA613_02015): cytochrome c oxidase cbb3-type subunit III [K00406]
  ccoP (VA613_03545): cytochrome c oxidase cbb3-type subunit III [K00406]
  petA (VA613_10090): ubiquinol-cytochrome c reductase iron-sulfur subunit [K00411; EC 7.1.1.8]
  VA613_10085: cytochrome b N-terminal domain-containing protein [K00412]
  cydX (VA613_07220): cytochrome bd-I ubiquinol oxidase subunit X [K00424; EC 7.1.1.7]
  atpB (VA613_14825): F-type H+-transporting ATPase subunit a [K02108]
  atpE (VA613_14820): F-type H+-transporting ATPase subunit c [K02110]
  atpA (VA613_14805): F-type H+/Na+-transporting ATPase subunit alpha [K02111; EC 7.1.2.2, 7.2.2.1]
  atpD (VA613_14795): F-type H+/Na+-transporting ATPase subunit beta [K02112; EC 7.1.2.2, 7.2.2.1]
  VA613_14790: F0F1 ATP synthase subunit epsilon [K02114]
  atpG (VA613_14800): F-type H+-transporting ATPase subunit gamma [K02115]
  ctaD (VA613_01945): cytochrome c oxidase subunit I [K02274; EC 7.1.1.9]
  coxB (VA613_01940): cytochrome c oxidase subunit II [K02275; EC 7.1.1.9]
  mtgA (VA613_13365): peptidoglycan glycosyltransferase [K03814; EC 2.4.99.28]
  mrdA (VA613_01620): penicillin-binding protein 2 [K05515; EC 3.4.16.4]

Modules complete in this genome:
  Lysine biosynthesis, DAP dehydrogenase pathway, aspartate => lysine (M00526)
  Valine/isoleucine biosynthesis, pyruvate => valine / 2-oxobutanoate => isoleucine (M00019)
  Serine biosynthesis, glycerate-3P => serine (M00020)
  Shikimate pathway, phosphoenolpyruvate + erythrose-4P => chorismate (M00022)
  Tryptophan biosynthesis, chorismate => tryptophan (M00023)
  Histidine biosynthesis, PRPP => histidine (M00026)
  Ornithine biosynthesis, glutamate => ornithine (M00028)
  De novo purine biosynthesis, PRPP + glutamine => IMP (M00048)
  Adenine ribonucleotide biosynthesis, IMP => ADP,ATP (M00049)
  Guanine ribonucleotide biosynthesis, IMP => GDP,GTP (M00050)
  Cytochrome c oxidase, cbb3-type (M00156)
  beta-Oxidation, acyl-CoA synthesis (M00086)
  CMP-KDO biosynthesis, ribulose-5P => CMP-KDO (M00063)
  ADP-LDmanHep biosynthesis, sedoheptulose-7P => ADP-LDmanHep (M00064)
  NADH:quinone oxidoreductase, prokaryotes (M00144)
  Succinate dehydrogenase, prokaryotes (M00149)
  Citrate cycle, first carbon oxidation, oxaloacetate => 2-oxoglutarate (M00010)
  Glycolysis, core module involving three-carbon compounds (M00002)
  Pentose phosphate pathway (Pentose phosphate cycle) (M00004)
  Pentose phosphate pathway, oxidative phase, glucose-6P => ribulose-5P (M00006)
  Glycolysis (Embden-Meyerhof pathway), glucose => pyruvate (M00001)
  Ubiquinone biosynthesis, prokaryotes, chorismate (+ polyprenyl-PP) => ubiquinol (M00117)
  Glutathione biosynthesis, glutamate => glutathione (M00118)
  Pentose phosphate pathway, non-oxidative phase, fructose-6P => ribose-5P (M00007)
  Proline biosynthesis, glutamate => proline (M00015)
  Lysine biosynthesis, succinyl-DAP pathway, aspartate => lysine (M00016)
  Coenzyme A biosynthesis, pantothenate => CoA (M00120)
  Heme biosynthesis, plants and bacteria, glutamate => heme (M00121)
  Biotin biosynthesis, pimeloyl-ACP/CoA => biotin (M00123)
  Cytochrome bc1 complex respiratory unit (M00151)
  Cytochrome c oxidase, prokaryotes (M00155)
  UDP-Glc biosynthesis, Glc => UDP-Glc (M00549)
  Assimilatory nitrate reduction, nitrate => ammonia (M00531)
  Sulfur oxidation, SOX system, thiosulfate => sulfate (M00595)
  Isoleucine biosynthesis, threonine => 2-oxobutanoate => isoleucine (M00570)
  Pimeloyl-ACP biosynthesis, BioC-BioH pathway, malonyl-ACP => pimeloyl-ACP (M00572)
  F-type ATPase, prokaryotes and chloroplasts (M00157)
  Leucine biosynthesis, 2-oxoisovalerate => 2-oxoisocaproate (M00432)
  Fatty acid biosynthesis, elongation (M00083)
  Pyruvate oxidation, pyruvate => acetyl-CoA (M00307)
  Phosphatidylethanolamine (PE) biosynthesis, PA => PS => PE (M00093)
  dTDP-L-Rha biosynthesis, Glc-1P => dTDP-L-Rha (M00793)
  Glycogen biosynthesis, glucose-1P => glycogen/starch (M00854)
  Lipoic acid biosynthesis, plants and bacteria, octanoyl-ACP => dihydrolipoyl-E2/H (M00881)
  Pyrimidine deoxyribonucleotide biosynthesis, UDP => dTTP (M00938)
  UDP-GlcNAc biosynthesis, prokaryotes, Fru-6P => UDP-GlcNAc (M00909)
  UDP-MurNAc biosynthesis, Fru-6P => UDP-MurNAc (M00995)
  PreQ1 biosynthesis, GTP => 7-Aminomethyl-7-deazaguanine (M00988)
  GDP-Man biosynthesis, Fru-6P => GDP-Man (M01000)
